17485 (SBRG/Pseudomonas_putida_GEMs): Glycerophospholipid metabolism
Organism: an organism or community that the file does not name
145 reactions and 24 genes.
The model file names no subsystems; reactions are grouped by the subsystem or pathway that their identifiers have in BiGG, VMH, KEGG or MetaCyc, so a group may be only a fragment of its pathway.

1. 2 acyl acyl carrier protein glycerophospho glycerol acyltransferase n C160, EC 2.3.1.40
   2-Acyl-sn-glycero-3-phosphoglycerol (n-C16:0) + Palmitoyl-ACP (n-C16:0ACP) -> Acyl carrier protein + Phosphatidylglycerol (dihexadecanoyl, n-C16:0)  (cytosol)
   Genes: PP_1700

2. 2 acyl acyl carrier protein glycerophospho glycerol acyltransferase n C160, EC 2.3.1.40
   2-Acyl-sn-glycero-3-phosphoglycerol (n-C16:1) + Cis-hexadec-9-enoyl-[acyl-carrier protein] (n-C16:1) -> Acyl carrier protein + Phosphatidylglycerol (dihexadec-9-enoyl, n-C16:1)  (cytosol)
   Genes: PP_1700

3. cyclopropane fatty acid synthase Phosphatidylglycerol n C160, EC 2.1.1.79
   2 S-Adenosyl-L-methionine + Phosphatidylglycerol (dihexadec-9-enoyl, n-C16:1) -> 2 S-Adenosyl-L-homocysteine + Cyclopropane phosphatidylglycerol (dihexadec-9,10-cyclo-anoyl, n-C16:0 cyclo) + 2 H+  (cytosol)
   Genes: PP_2734 or PP_5365

4. 2 acyl acyl carrier protein glycerophospho glycerol acyltransferase n C160, EC 2.3.1.40
   2-Acyl-sn-glycero-3-phosphoglycerol (n-C18:0) + Octadecanoyl-ACP (n-C18:0ACP) -> Acyl carrier protein + Phosphatidylglycerol (dioctadecanoyl, n-C18:0)  (cytosol)
   Genes: PP_1700

5. 2 acyl acyl carrier protein glycerophospho glycerol acyltransferase n C160, EC 2.3.1.40
   2-Acyl-sn-glycero-3-phosphoglycerol (n-C18:1) + Cis-octadec-11-enoyl-[acyl-carrier protein] (n-C18:1) -> Acyl carrier protein + Phosphatidylglycerol (dioctadec-11-enoyl, n-C18:1)  (cytosol)
   Genes: PP_1700

6. cyclopropane fatty acid synthase Phosphatidylglycerol n C180, EC 2.1.1.79
   2 S-Adenosyl-L-methionine + Phosphatidylglycerol (dioctadec-11-enoyl, n-C18:1) -> 2 S-Adenosyl-L-homocysteine + Cyclopropane phosphatidylglycerol (dioctadec-11,12-cyclo-anoyl, n-C18:0 cyclo) + 2 H+  (cytosol)
   Genes: PP_2734

7. 2 acyl acyl carrier protein glycerophospho glycerol acyltransferase n C160, EC 2.3.1.40
   2-Acyl-sn-glycero-3-phosphoethanolamine (n-C16:0) + Palmitoyl-ACP (n-C16:0ACP) -> Acyl carrier protein + Phosphatidylethanolamine (dihexadecanoyl, n-C16:0)  (cytosol)
   Genes: PP_1700

8. 2 acyl acyl carrier protein glycerophospho glycerol acyltransferase n C160, EC 2.3.1.40
   2-Acyl-sn-glycero-3-phosphoethanolamine (n-C16:1) + Cis-hexadec-9-enoyl-[acyl-carrier protein] (n-C16:1) -> Acyl carrier protein + Phosphatidylethanolamine (dihexadec-9enoyl, n-C16:1)  (cytosol)
   Genes: PP_1700

9. cyclopropane fatty acid synthase Phosphatidylethanolamine n C160, EC 2.1.1.79
   2 S-Adenosyl-L-methionine + Phosphatidylethanolamine (dihexadec-9enoyl, n-C16:1) -> 2 S-Adenosyl-L-homocysteine + Cyclopropane phosphatidylethanolamine (dihexadec-9,10-cyclo-anoyl, n-C16:0 cyclo) + 2 H+  (cytosol)
   Genes: PP_2734 or PP_5365

10. 2 acyl acyl carrier protein glycerophospho glycerol acyltransferase n C160, EC 2.3.1.40
   2-Acyl-sn-glycero-3-phosphoethanolamine (n-C18:0) + Octadecanoyl-ACP (n-C18:0ACP) -> Acyl carrier protein + Phosphatidylethanolamine (dioctadecanoyl, n-C18:0)  (cytosol)
   Genes: PP_1700

11. 2 acyl acyl carrier protein glycerophospho glycerol acyltransferase n C160, EC 2.3.1.40
   2-Acyl-sn-glycero-3-phosphoethanolamine (n-C18:1) + Cis-octadec-11-enoyl-[acyl-carrier protein] (n-C18:1) -> Acyl carrier protein + Phosphatidylethanolamine (dioctadec-11-enoyl, n-C18:1)  (cytosol)
   Genes: PP_1700

12. cyclopropane fatty acid synthase Phosphatidylethanolamine n C180, EC 2.1.1.79
   2 S-Adenosyl-L-methionine + Phosphatidylethanolamine (dioctadec-11-enoyl, n-C18:1) -> 2 S-Adenosyl-L-homocysteine + Cyclopropane phosphatidylethanolamine (dioctadec-11,12-cyclo-anoyl, n-C18:0 cyclo) + 2 H+  (cytosol)
   Genes: PP_2734

13. acyl acyl carrier protein phosphate acyltransferase C120
   Dodecanoyl-ACP (n-C12:0ACP) + H+ + Phosphate -> Acyl carrier protein + Dodecanoly-phosphate (n-C12:0)  (cytosol)
   Genes: PP_1915 and PP_1912

14. acyl phosphateglycerol 3 phosphate acyltransferase C120
   Dodecanoly-phosphate (n-C12:0) + Glycerol 3-phosphate -> 1-dodecanoyl-sn-glycerol 3-phosphate + H+ + Phosphate  (cytosol)
   Genes: PP_0391

15. 1 tetradecanoyl sn glycerol 3 phosphate O acyltransferase n C120, EC 2.3.1.51
   1-dodecanoyl-sn-glycerol 3-phosphate + Dodecanoyl-ACP (n-C12:0ACP) -> Acyl carrier protein + 1,2-didodecanoyl-sn-glycerol 3-phosphate  (cytosol)
   Genes: PP_1844 or PP_0058

16. CDP diacylglycerol synthetase n C120, EC 2.7.7.41
   CTP + H+ + 1,2-didodecanoyl-sn-glycerol 3-phosphate -> CDP-1,2-didodecanoylglycerol + Diphosphate  (cytosol)
   Genes: PP_1596

17. Phosphatidylglycerol synthase n C120, EC 2.7.8.5
   CDP-1,2-didodecanoylglycerol + Glycerol 3-phosphate -> CMP + H+ + Phosphatidylglycerophosphate (didodecanoyl, n-C12:0)  (cytosol)
   Genes: PP_4097

18. phosphatidylglycerol phosphate phosphatase n C140, EC 3.1.3.27
   H2O + Phosphatidylglycerophosphate (didodecanoyl, n-C12:0) -> Phosphatidylglycerol (didodecanoyl, n-C12:0) + Phosphate  (cytosol)
   Genes: PP_0520

19. Phosphatidylserine syntase n C120, EC 2.7.8.8
   CDP-1,2-didodecanoylglycerol + L-Serine -> CMP + H+ + Phosphatidylserine (didodecanoyl, n-C12:0)  (cytosol)
   Genes: PP_4677 or PP_3664

20. Phosphatidylserine decarboxylase n C120, EC 4.1.1.65
   H+ + Phosphatidylserine (didodecanoyl, n-C12:0) -> CO2 + Phosphatidylethanolamine (didodecanoyl, n-C12:0)  (cytosol)
   Genes: PP_4908

21. Phosphatidate phosphatase n C120, EC 3.1.3.4
   H2O + 1,2-didodecanoyl-sn-glycerol 3-phosphate -> 1,2-Diacyl-sn-glycerol (didodecanoyl, n-C12:0) + Phosphate  (cytosol)

22. diacylglycerol kinase n C120, EC 2.7.1.107
   1,2-Diacyl-sn-glycerol (didodecanoyl, n-C12:0) + ATP -> ADP + H+ + 1,2-didodecanoyl-sn-glycerol 3-phosphate  (cytosol)
   Genes: PP_1636

23. acyl acyl carrier protein phosphate acyltransferase C140
   H+ + Myristoyl-ACP (n-C14:0ACP) + Phosphate -> Acyl carrier protein + Tetradecanoyl-phosphate (n-C14:0)  (cytosol)
   Genes: PP_1915 and PP_1912

24. acyl phosphateglycerol 3 phosphate acyltransferase C140
   Glycerol 3-phosphate + Tetradecanoyl-phosphate (n-C14:0) -> 1-tetradecanoyl-sn-glycerol 3-phosphate + H+ + Phosphate  (cytosol)
   Genes: PP_0391

25. 1 tetradecanoyl sn glycerol 3 phosphate O acyltransferase n C140, EC 2.3.1.51
   1-tetradecanoyl-sn-glycerol 3-phosphate + Myristoyl-ACP (n-C14:0ACP) -> Acyl carrier protein + 1,2-ditetradecanoyl-sn-glycerol 3-phosphate  (cytosol)
   Genes: PP_1844 or PP_0058

26. CDP diacylglycerol synthetase n C140, EC 2.7.7.41
   CTP + H+ + 1,2-ditetradecanoyl-sn-glycerol 3-phosphate -> CDP-1,2-ditetradecanoylglycerol + Diphosphate  (cytosol)
   Genes: PP_1596

27. Phosphatidylglycerol synthase n C140, EC 2.7.8.5
   CDP-1,2-ditetradecanoylglycerol + Glycerol 3-phosphate -> CMP + H+ + Phosphatidylglycerophosphate (ditetradecanoyl, n-C14:0)  (cytosol)
   Genes: PP_4097

28. phosphatidylglycerol phosphate phosphatase n C140, EC 3.1.3.27
   H2O + Phosphatidylglycerophosphate (ditetradecanoyl, n-C14:0) -> Phosphatidylglycerol (ditetradecanoyl, n-C14:0) + Phosphate  (cytosol)
   Genes: PP_0520

29. Phosphatidylserine syntase n C140, EC 2.7.8.8
   CDP-1,2-ditetradecanoylglycerol + L-Serine -> CMP + H+ + Phosphatidylserine (ditetradecanoyl, n-C14:0)  (cytosol)
   Genes: PP_3664 or PP_4677

30. Phosphatidylserine decarboxylase n C140, EC 4.1.1.65
   H+ + Phosphatidylserine (ditetradecanoyl, n-C14:0) -> CO2 + Phosphatidylethanolamine (ditetradecanoyl, n-C14:0)  (cytosol)
   Genes: PP_4908

31. Phosphatidate phosphatase n C140, EC 3.1.3.4
   H2O + 1,2-ditetradecanoyl-sn-glycerol 3-phosphate -> 1,2-Diacyl-sn-glycerol (ditetradecanoyl, n-C14:0) + Phosphate  (cytosol)

32. diacylglycerol kinase n C140, EC 2.7.1.107
   1,2-Diacyl-sn-glycerol (ditetradecanoyl, n-C14:0) + ATP -> ADP + H+ + 1,2-ditetradecanoyl-sn-glycerol 3-phosphate  (cytosol)
   Genes: PP_1636

33. acyl acyl carrier protein phosphate acyltransferase C141
   H+ + Phosphate + Cis-tetradec-7-enoyl-[acyl-carrier protein] (n-C14:1) -> Acyl carrier protein + Tetradecanoyl-phosphate (n-C14:1)  (cytosol)
   Genes: PP_1915 and PP_1912

34. acyl phosphateglycerol 3 phosphate acyltransferase C141
   Glycerol 3-phosphate + Tetradecanoyl-phosphate (n-C14:1) -> 1-tetradec-7-enoyl-sn-glycerol 3-phosphate + H+ + Phosphate  (cytosol)
   Genes: PP_0391

35. 1 tetradec 7 enoyl sn glycerol 3 phosphate O acyltransferase n C141, EC 2.3.1.51
   1-tetradec-7-enoyl-sn-glycerol 3-phosphate + Cis-tetradec-7-enoyl-[acyl-carrier protein] (n-C14:1) -> Acyl carrier protein + 1,2-ditetradec-7-enoyl-sn-glycerol 3-phosphate  (cytosol)
   Genes: PP_0058 or PP_1844

36. CDP diacylglycerol synthetase n C141, EC 2.7.7.41
   CTP + H+ + 1,2-ditetradec-7-enoyl-sn-glycerol 3-phosphate -> CDP-1,2-ditetradec-7-enoylglycerol + Diphosphate  (cytosol)
   Genes: PP_1596

37. Phosphatidylglycerol synthase n C141, EC 2.7.8.5
   CDP-1,2-ditetradec-7-enoylglycerol + Glycerol 3-phosphate -> CMP + H+ + Phosphatidylglycerophosphate (ditetradec-7-enoyl, n-C14:1)  (cytosol)
   Genes: PP_4097

38. phosphatidylglycerol phosphate phosphatase n C141, EC 3.1.3.27
   H2O + Phosphatidylglycerophosphate (ditetradec-7-enoyl, n-C14:1) -> Phosphatidylglycerol (ditetradec-7-enoyl, n-C14:1) + Phosphate  (cytosol)
   Genes: PP_0520

39. Phosphatidylserine syntase n C141, EC 2.7.8.8
   CDP-1,2-ditetradec-7-enoylglycerol + L-Serine -> CMP + H+ + Phosphatidylserine (ditetradec-7-enoyl, n-C14:1)  (cytosol)
   Genes: PP_3664 or PP_4677

40. Phosphatidylserine decarboxylase n C141, EC 4.1.1.65
   H+ + Phosphatidylserine (ditetradec-7-enoyl, n-C14:1) -> CO2 + Phosphatidylethanolamine (ditetradec-7-enoyl, n-C14:1)  (cytosol)
   Genes: PP_4908

41. Phosphatidate phosphatase n C141, EC 3.1.3.4
   H2O + 1,2-ditetradec-7-enoyl-sn-glycerol 3-phosphate -> 1,2-Diacyl-sn-glycerol (ditetradec-7-enoyl, n-C14:1) + Phosphate  (cytosol)

42. diacylglycerol kinase n C141, EC 2.7.1.107
   1,2-Diacyl-sn-glycerol (ditetradec-7-enoyl, n-C14:1) + ATP -> ADP + H+ + 1,2-ditetradec-7-enoyl-sn-glycerol 3-phosphate  (cytosol)
   Genes: PP_1636

43. acyl acyl carrier protein phosphate acyltransferase C160
   H+ + Palmitoyl-ACP (n-C16:0ACP) + Phosphate -> Acyl carrier protein + Hexadecanoyl-phosphate (n-C16:0)  (cytosol)
   Genes: PP_1915 and PP_1912

44. acyl phosphateglycerol 3 phosphate acyltransferase C160
   Glycerol 3-phosphate + Hexadecanoyl-phosphate (n-C16:0) -> 1-hexadecanoyl-sn-glycerol 3-phosphate + H+ + Phosphate  (cytosol)
   Genes: PP_0391

45. 1 hexadecanoyl sn glycerol 3 phosphate O acyltransferase n C160, EC 2.3.1.51
   1-hexadecanoyl-sn-glycerol 3-phosphate + Palmitoyl-ACP (n-C16:0ACP) -> Acyl carrier protein + 1,2-dihexadecanoyl-sn-glycerol 3-phosphate  (cytosol)
   Genes: PP_1844 or PP_0058

46. CDP diacylglycerol synthetase n C160, EC 2.7.7.41
   CTP + H+ + 1,2-dihexadecanoyl-sn-glycerol 3-phosphate -> CDP-1,2-dihexadecanoylglycerol + Diphosphate  (cytosol)
   Genes: PP_1596

47. Phosphatidylglycerol synthase n C160, EC 2.7.8.5
   CDP-1,2-dihexadecanoylglycerol + Glycerol 3-phosphate -> CMP + H+ + Phosphatidylglycerophosphate (dihexadecanoyl, n-C16:0)  (cytosol)
   Genes: PP_4097

48. phosphatidylglycerol phosphate phosphatase n C160, EC 3.1.3.27
   H2O + Phosphatidylglycerophosphate (dihexadecanoyl, n-C16:0) -> Phosphatidylglycerol (dihexadecanoyl, n-C16:0) + Phosphate  (cytosol)
   Genes: PP_0520

49. Phosphatidylserine syntase n C160, EC 2.7.8.8
   CDP-1,2-dihexadecanoylglycerol + L-Serine -> CMP + H+ + Phosphatidylserine (dihexadecanoyl, n-C16:0)  (cytosol)
   Genes: PP_4677 or PP_3664

50. Phosphatidylserine decarboxylase n C160, EC 4.1.1.65
   H+ + Phosphatidylserine (dihexadecanoyl, n-C16:0) -> CO2 + Phosphatidylethanolamine (dihexadecanoyl, n-C16:0)  (cytosol)
   Genes: PP_4908

51. Phosphatidate phosphatase n C160, EC 3.1.3.4
   H2O + 1,2-dihexadecanoyl-sn-glycerol 3-phosphate -> 1,2-Diacyl-sn-glycerol (dihexadecanoyl, n-C16:0) + Phosphate  (cytosol)

52. diacylglycerol kinase n C160, EC 2.7.1.107
   1,2-Diacyl-sn-glycerol (dihexadecanoyl, n-C16:0) + ATP -> ADP + H+ + 1,2-dihexadecanoyl-sn-glycerol 3-phosphate  (cytosol)
   Genes: PP_1636 or PP_2125

53. acyl acyl carrier protein phosphate acyltransferase C161
   H+ + Cis-hexadec-9-enoyl-[acyl-carrier protein] (n-C16:1) + Phosphate -> Acyl carrier protein + Hexadecanoyl-phosphate (n-C16:1)  (cytosol)
   Genes: PP_1915 and PP_1912

54. acyl phosphateglycerol 3 phosphate acyltransferase C161
   Glycerol 3-phosphate + Hexadecanoyl-phosphate (n-C16:1) -> 1-hexadec-9-enoyl-sn-glycerol 3-phosphate + H+ + Phosphate  (cytosol)
   Genes: PP_0391

55. 1 hexadec 7 enoyl sn glycerol 3 phosphate O acyltransferase n C161, EC 2.3.1.51
   1-hexadec-9-enoyl-sn-glycerol 3-phosphate + Cis-hexadec-9-enoyl-[acyl-carrier protein] (n-C16:1) -> Acyl carrier protein + 1,2-dihexadec-9-enoyl-sn-glycerol 3-phosphate  (cytosol)
   Genes: PP_1844 or PP_0058

56. CDP diacylglycerol synthetase n C161, EC 2.7.7.41
   CTP + H+ + 1,2-dihexadec-9-enoyl-sn-glycerol 3-phosphate -> CDP-1,2-dihexadec-9-enoylglycerol + Diphosphate  (cytosol)
   Genes: PP_1596

57. Phosphatidylglycerol synthase n C161, EC 2.7.8.5
   CDP-1,2-dihexadec-9-enoylglycerol + Glycerol 3-phosphate -> CMP + H+ + Phosphatidylglycerophosphate (dihexadec-9-enoyl, n-C16:1)  (cytosol)
   Genes: PP_4097

58. phosphatidylglycerol phosphate phosphatase n C161, EC 3.1.3.27
   H2O + Phosphatidylglycerophosphate (dihexadec-9-enoyl, n-C16:1) -> Phosphatidylglycerol (dihexadec-9-enoyl, n-C16:1) + Phosphate  (cytosol)
   Genes: PP_0520

59. Phosphatidylserine syntase n C161, EC 2.7.8.8
   CDP-1,2-dihexadec-9-enoylglycerol + L-Serine -> CMP + H+ + Phosphatidylserine (dihexadec-9-enoyl, n-C16:1)  (cytosol)
   Genes: PP_4677 or PP_3664

60. Phosphatidylserine decarboxylase n C161, EC 4.1.1.65
   H+ + Phosphatidylserine (dihexadec-9-enoyl, n-C16:1) -> CO2 + Phosphatidylethanolamine (dihexadec-9enoyl, n-C16:1)  (cytosol)
   Genes: PP_4908

61. Phosphatidate phosphatase n C161, EC 3.1.3.4
   H2O + 1,2-dihexadec-9-enoyl-sn-glycerol 3-phosphate -> 1,2-Diacyl-sn-glycerol (dihexadec-9-enoyl, n-C16:1) + Phosphate  (cytosol)

62. diacylglycerol kinase n C161, EC 2.7.1.107
   1,2-Diacyl-sn-glycerol (dihexadec-9-enoyl, n-C16:1) + ATP -> ADP + H+ + 1,2-dihexadec-9-enoyl-sn-glycerol 3-phosphate  (cytosol)
   Genes: PP_1636

63. acyl acyl carrier protein phosphate acyltransferase C180
   H+ + Octadecanoyl-ACP (n-C18:0ACP) + Phosphate -> Acyl carrier protein + Octadecanoyl-phosphate (n-C18:0)  (cytosol)
   Genes: PP_1915 and PP_1912

64. acyl phosphateglycerol 3 phosphate acyltransferase C180
   Glycerol 3-phosphate + Octadecanoyl-phosphate (n-C18:0) -> 1-octadecanoyl-sn-glycerol 3-phosphate + H+ + Phosphate  (cytosol)
   Genes: PP_0391

65. 1 octadecanoyl sn glycerol 3 phosphate O acyltransferase n C180, EC 2.3.1.51
   1-octadecanoyl-sn-glycerol 3-phosphate + Octadecanoyl-ACP (n-C18:0ACP) -> Acyl carrier protein + 1,2-dioctadecanoyl-sn-glycerol 3-phosphate  (cytosol)
   Genes: PP_1844 or PP_0058

66. CDP diacylglycerol synthetase n C180, EC 2.7.7.41
   CTP + H+ + 1,2-dioctadecanoyl-sn-glycerol 3-phosphate -> CDP-1,2-dioctadecanoylglycerol + Diphosphate  (cytosol)
   Genes: PP_1596

67. Phosphatidylglycerol synthase n C180, EC 2.7.8.5
   CDP-1,2-dioctadecanoylglycerol + Glycerol 3-phosphate -> CMP + H+ + Phosphatidylglycerophosphate (dioctadecanoyl, n-C18:0)  (cytosol)
   Genes: PP_4097

68. phosphatidylglycerol phosphate phosphatase n C180, EC 3.1.3.27
   H2O + Phosphatidylglycerophosphate (dioctadecanoyl, n-C18:0) -> Phosphatidylglycerol (dioctadecanoyl, n-C18:0) + Phosphate  (cytosol)
   Genes: PP_0520

69. Phosphatidylserine syntase n C180, EC 2.7.8.8
   CDP-1,2-dioctadecanoylglycerol + L-Serine -> CMP + H+ + Phosphatidylserine (dioctadecanoyl, n-C18:0)  (cytosol)
   Genes: PP_3664 or PP_4677

70. Phosphatidylserine decarboxylase n C180, EC 4.1.1.65
   H+ + Phosphatidylserine (dioctadecanoyl, n-C18:0) -> CO2 + Phosphatidylethanolamine (dioctadecanoyl, n-C18:0)  (cytosol)
   Genes: PP_4908

71. Phosphatidate phosphatase n C180, EC 3.1.3.4
   H2O + 1,2-dioctadecanoyl-sn-glycerol 3-phosphate -> 1,2-Diacyl-sn-glycerol (dioctadecanoyl, n-C18:0) + Phosphate  (cytosol)

72. diacylglycerol kinase n C180, EC 2.7.1.107
   1,2-Diacyl-sn-glycerol (dioctadecanoyl, n-C18:0) + ATP -> ADP + H+ + 1,2-dioctadecanoyl-sn-glycerol 3-phosphate  (cytosol)
   Genes: PP_1636

73. acyl acyl carrier protein phosphate acyltransferase C181
   H+ + Cis-octadec-11-enoyl-[acyl-carrier protein] (n-C18:1) + Phosphate -> Acyl carrier protein + Octadecanoyl-phosphate (n-C18:1)  (cytosol)
   Genes: PP_1915 and PP_1912

74. acyl phosphateglycerol 3 phosphate acyltransferase C181
   Glycerol 3-phosphate + Octadecanoyl-phosphate (n-C18:1) -> 1-octadec-11-enoyl-sn-glycerol 3-phosphate + H+ + Phosphate  (cytosol)
   Genes: PP_0391

75. 1 octadec 7 enoyl sn glycerol 3 phosphate O acyltransferase n C181, EC 2.3.1.51
   1-octadec-11-enoyl-sn-glycerol 3-phosphate + Cis-octadec-11-enoyl-[acyl-carrier protein] (n-C18:1) -> Acyl carrier protein + 1,2-dioctadec-11-enoyl-sn-glycerol 3-phosphate  (cytosol)
   Genes: PP_1844 or PP_0058

76. CDP diacylglycerol synthetase n C181, EC 2.7.7.41
   CTP + H+ + 1,2-dioctadec-11-enoyl-sn-glycerol 3-phosphate -> CDP-1,2-dioctadec-11-enoylglycerol + Diphosphate  (cytosol)
   Genes: PP_1596

77. Phosphatidylglycerol synthase n C181, EC 2.7.8.5
   CDP-1,2-dioctadec-11-enoylglycerol + Glycerol 3-phosphate -> CMP + H+ + Phosphatidylglycerophosphate (dioctadec-11-enoyl, n-C18:1)  (cytosol)
   Genes: PP_4097

78. phosphatidylglycerol phosphate phosphatase n C181, EC 3.1.3.27
   H2O + Phosphatidylglycerophosphate (dioctadec-11-enoyl, n-C18:1) -> Phosphatidylglycerol (dioctadec-11-enoyl, n-C18:1) + Phosphate  (cytosol)
   Genes: PP_0520

79. Phosphatidylserine syntase n C181, EC 2.7.8.8
   CDP-1,2-dioctadec-11-enoylglycerol + L-Serine -> CMP + H+ + Phosphatidylserine (dioctadec-11-enoyl, n-C18:1)  (cytosol)
   Genes: PP_4677 or PP_3664

80. Phosphatidylserine decarboxylase n C181, EC 4.1.1.65
   H+ + Phosphatidylserine (dioctadec-11-enoyl, n-C18:1) -> CO2 + Phosphatidylethanolamine (dioctadec-11-enoyl, n-C18:1)  (cytosol)
   Genes: PP_4908

81. Phosphatidate phosphatase n C181, EC 3.1.3.4
   H2O + 1,2-dioctadec-11-enoyl-sn-glycerol 3-phosphate -> 1,2-Diacyl-sn-glycerol (dioctadec-11-enoyl, n-C18:1) + Phosphate  (cytosol)

82. diacylglycerol kinase n C181, EC 2.7.1.107
   1,2-Diacyl-sn-glycerol (dioctadec-11-enoyl, n-C18:1) + ATP -> ADP + H+ + 1,2-dioctadec-11-enoyl-sn-glycerol 3-phosphate  (cytosol)
   Genes: PP_1636

83. apolipoprotein N acyltransferase phosphatidylethanolamine periplasm
   Applipoprotein + Phosphatidylethanolamine (dihexadecanoyl, n-C16:0) -> 2-Acyl-sn-glycero-3-phosphoethanolamine (n-C16:0) + Lipoprotein  (compartment p)
   Genes: PP_4790 and PP_5226

84. apolipoprotein N acyltransferase phosphatidylethanolamine periplasm
   Applipoprotein + Phosphatidylethanolamine (dihexadec-9enoyl, n-C16:1) -> 2-Acyl-sn-glycero-3-phosphoethanolamine (n-C16:1) + Lipoprotein acylated C161  (compartment p)
   Genes: PP_4790 and PP_5226

85. apolipoprotein N acyltransferase phosphatidylethanolamine periplasm
   Applipoprotein + Phosphatidylethanolamine (dioctadecanoyl, n-C18:0) -> 2-Acyl-sn-glycero-3-phosphoethanolamine (n-C18:0) + Lipoprotein acylated C180  (compartment p)
   Genes: PP_4790 and PP_5226

86. apolipoprotein N acyltransferase phosphatidylethanolamine periplasm
   Applipoprotein + Phosphatidylethanolamine (dioctadec-11-enoyl, n-C18:1) -> 2-Acyl-sn-glycero-3-phosphoethanolamine (n-C18:1) + Lipoprotein acylated C181  (compartment p)
   Genes: PP_4790 and PP_5226

87. Glycerophosphodiester phosphodiesterase Glycerophosphoethanolamine, EC 3.1.4.46
   Sn-Glycero-3-phosphoethanolamine + H2O -> Ethanolamine + Glycerol 3-phosphate + H+  (cytosol)
   Genes: PP_2152

88. glycerol 3 phosphate acyltransferase C120, EC 2.3.1.15
   Dodecanoyl-ACP (n-C12:0ACP) + Glycerol 3-phosphate -> 1-dodecanoyl-sn-glycerol 3-phosphate + Acyl carrier protein  (cytosol)
   Genes: PP_1520

89. glycerol 3 phosphate acyltransferase C140, EC 2.3.1.15
   Glycerol 3-phosphate + Myristoyl-ACP (n-C14:0ACP) -> 1-tetradecanoyl-sn-glycerol 3-phosphate + Acyl carrier protein  (cytosol)
   Genes: PP_1520

90. glycerol 3 phosphate acyltransferase C141, EC 2.3.1.15
   Glycerol 3-phosphate + Cis-tetradec-7-enoyl-[acyl-carrier protein] (n-C14:1) -> 1-tetradec-7-enoyl-sn-glycerol 3-phosphate + Acyl carrier protein  (cytosol)
   Genes: PP_1520

91. glycerol 3 phosphate acyltransferase C160, EC 2.3.1.15
   Glycerol 3-phosphate + Palmitoyl-ACP (n-C16:0ACP) -> 1-hexadecanoyl-sn-glycerol 3-phosphate + Acyl carrier protein  (cytosol)
   Genes: PP_1520

92. glycerol 3 phosphate acyltransferase C161, EC 2.3.1.15
   Glycerol 3-phosphate + Cis-hexadec-9-enoyl-[acyl-carrier protein] (n-C16:1) -> 1-hexadec-9-enoyl-sn-glycerol 3-phosphate + Acyl carrier protein  (cytosol)
   Genes: PP_1520

93. glycerol 3 phosphate acyltransferase C180, EC 2.3.1.15
   Glycerol 3-phosphate + Octadecanoyl-ACP (n-C18:0ACP) -> 1-octadecanoyl-sn-glycerol 3-phosphate + Acyl carrier protein  (cytosol)
   Genes: PP_1520

94. glycerol 3 phosphate acyltransferase C181, EC 2.3.1.15
   Glycerol 3-phosphate + Cis-octadec-11-enoyl-[acyl-carrier protein] (n-C18:1) -> 1-octadec-11-enoyl-sn-glycerol 3-phosphate + Acyl carrier protein  (cytosol)
   Genes: PP_1520

95. Glycerophosphodiester phosphodiesterase Glycerophosphoglycerol, EC 3.1.4.46
   Glycerophosphoglycerol + H2O -> Glycerol 3-phosphate + Glycerol + H+  (cytosol)
   Genes: PP_2152

96. phosphatidylglycerol phosphate phosphatase periplasm n C140, EC 3.1.3.27
   H2O + Phosphatidylglycerophosphate (didodecanoyl, n-C12:0) -> Phosphatidylglycerol (didodecanoyl, n-C12:0) + Phosphate  (compartment p)
   Genes: PP_0520

97. cardiolipin synthase periplasmic n C120
   2 Phosphatidylglycerol (didodecanoyl, n-C12:0) <-> Cardiolipin (tetradodecanoyl, n-C12:0) + Glycerol  (compartment p)
   Genes: PP_5364 or PP_3264

98. cardiolipin hydrolase periplasm n C120
   Cardiolipin (tetradodecanoyl, n-C12:0) + H2O -> H+ + 1,2-didodecanoyl-sn-glycerol 3-phosphate + Phosphatidylglycerol (didodecanoyl, n-C12:0)  (compartment p)

99. cardiolipin synthase periplasmic n C140
   2 Phosphatidylglycerol (ditetradecanoyl, n-C14:0) <-> Cardiolipin (tetratetradecanoyl, n-C14:0) + Glycerol  (compartment p)
   Genes: PP_3264 or PP_5364

100. cardiolipin hydrolase periplasm n C140
   Cardiolipin (tetratetradecanoyl, n-C14:0) + H2O -> H+ + 1,2-ditetradecanoyl-sn-glycerol 3-phosphate + Phosphatidylglycerol (ditetradecanoyl, n-C14:0)  (compartment p)

101. cardiolipin synthase periplasmic n C141
   2 Phosphatidylglycerol (ditetradec-7-enoyl, n-C14:1) <-> Cardiolipin (tetratetradec-7-enoyl, n-C14:1) + Glycerol  (compartment p)
   Genes: PP_5364 or PP_3264

102. cardiolipin hydrolase periplasm n C141
   Cardiolipin (tetratetradec-7-enoyl, n-C14:1) + H2O -> H+ + 1,2-ditetradec-7-enoyl-sn-glycerol 3-phosphate + Phosphatidylglycerol (ditetradec-7-enoyl, n-C14:1)  (compartment p)

103. cardiolipin synthase periplasmic n C160
   2 Phosphatidylglycerol (dihexadecanoyl, n-C16:0) <-> Cardiolipin (tetrahexadecanoyl, n-C16:0) + Glycerol  (compartment p)
   Genes: PP_5364 or PP_3264

104. cardiolipin hydrolase periplasm n C160
   Cardiolipin (tetrahexadecanoyl, n-C16:0) + H2O -> H+ + 1,2-dihexadecanoyl-sn-glycerol 3-phosphate + Phosphatidylglycerol (dihexadecanoyl, n-C16:0)  (compartment p)

105. apolipoprotein N acyltransferase phosphatidylglycerol periplasm
   Applipoprotein + Phosphatidylglycerol (dihexadecanoyl, n-C16:0) -> 2-Acyl-sn-glycero-3-phosphoglycerol (n-C16:0) + Lipoprotein  (compartment p)
   Genes: PP_4790 and PP_5226

106. Phospholipase A1 phosphatidylglycerol n C160 periplasm, EC 3.1.1.32
   H2O + Phosphatidylglycerol (dihexadecanoyl, n-C16:0) -> 2-Acyl-sn-glycero-3-phosphoglycerol (n-C16:0) + H+ + Hexadecanoate (n-C16:0)  (compartment p)

107. Phospholipase A2 phosphatidylglycerol n C160 periplasm, EC 3.1.1.4
   H2O + Phosphatidylglycerol (dihexadecanoyl, n-C16:0) -> 1-Acyl-sn-glycero-3-phosphoglycerol (n-C16:0) + H+ + Hexadecanoate (n-C16:0)  (compartment p)

108. Lysophospholipase L1 2 acylglycerophosphoglycerol n C160 periplasm, EC 3.1.1.5
   1-Acyl-sn-glycero-3-phosphoglycerol (n-C16:0) + H2O -> Glycerophosphoglycerol + H+ + Hexadecanoate (n-C16:0)  (compartment p)
   Genes: PP_2318

109. cardiolipin synthase periplasmic n C161
   2 Phosphatidylglycerol (dihexadec-9-enoyl, n-C16:1) <-> Cardiolipin (tetrahexadec-9-enoyl, n-C16:1) + Glycerol  (compartment p)
   Genes: PP_5364 or PP_3264

110. cardiolipin hydrolase periplasm n C161
   Cardiolipin (tetrahexadec-9-enoyl, n-C16:1) + H2O -> H+ + 1,2-dihexadec-9-enoyl-sn-glycerol 3-phosphate + Phosphatidylglycerol (dihexadec-9-enoyl, n-C16:1)  (compartment p)

111. apolipoprotein N acyltransferase phosphatidylglycerol periplasm
   Applipoprotein + Phosphatidylglycerol (dihexadec-9-enoyl, n-C16:1) -> 2-Acyl-sn-glycero-3-phosphoglycerol (n-C16:1) + Lipoprotein acylated C161  (compartment p)
   Genes: PP_4790 and PP_5226

112. Phospholipase A1 phosphatidylglycerol n C161 periplasm, EC 3.1.1.32
   H2O + Phosphatidylglycerol (dihexadec-9-enoyl, n-C16:1) -> 2-Acyl-sn-glycero-3-phosphoglycerol (n-C16:1) + H+ + Hexadecenoate (n-C16:1)  (compartment p)

113. Phospholipase A2 phosphatidylglycerol n C161 periplasm, EC 3.1.1.4
   H2O + Phosphatidylglycerol (dihexadec-9-enoyl, n-C16:1) -> 1-Acyl-sn-glycero-3-phosphoglycerol (n-C16:1) + H+ + Hexadecenoate (n-C16:1)  (compartment p)

114. Lysophospholipase L1 2 acylglycerophosphoglycerol n C161 periplasm, EC 3.1.1.5
   1-Acyl-sn-glycero-3-phosphoglycerol (n-C16:1) + H2O -> Glycerophosphoglycerol + H+ + Hexadecenoate (n-C16:1)  (compartment p)
   Genes: PP_2318

115. cardiolipin synthase periplasmic n C180
   2 Phosphatidylglycerol (dioctadecanoyl, n-C18:0) <-> Cardiolipin (tetraoctadecanoyl, n-C18:0) + Glycerol  (compartment p)
   Genes: PP_5364 or PP_3264

116. cardiolipin hydrolase periplasm n C180
   Cardiolipin (tetraoctadecanoyl, n-C18:0) + H2O -> H+ + 1,2-dioctadecanoyl-sn-glycerol 3-phosphate + Phosphatidylglycerol (dioctadecanoyl, n-C18:0)  (compartment p)

117. apolipoprotein N acyltransferase phosphatidylglycerol periplasm
   Applipoprotein + Phosphatidylglycerol (dioctadecanoyl, n-C18:0) -> 2-Acyl-sn-glycero-3-phosphoglycerol (n-C18:0) + Lipoprotein acylated C180  (compartment p)
   Genes: PP_4790 and PP_5226

118. Phospholipase A1 phosphatidylglycerol n C180 periplasm, EC 3.1.1.32
   H2O + Phosphatidylglycerol (dioctadecanoyl, n-C18:0) -> 2-Acyl-sn-glycero-3-phosphoglycerol (n-C18:0) + H+ + Octadecanoate (n-C18:0)  (compartment p)

119. Phospholipase A2 phosphatidylglycerol n C180 periplasm, EC 3.1.1.4
   H2O + Phosphatidylglycerol (dioctadecanoyl, n-C18:0) -> 1-Acyl-sn-glycero-3-phosphoglycerol (n-C18:0) + H+ + Octadecanoate (n-C18:0)  (compartment p)

120. Lysophospholipase L1 2 acylglycerophosphoglycerol n C180 periplasm, EC 3.1.1.5
   1-Acyl-sn-glycero-3-phosphoglycerol (n-C18:0) + H2O -> Glycerophosphoglycerol + H+ + Octadecanoate (n-C18:0)  (compartment p)
   Genes: PP_2318

121. cardiolipin synthase periplasmic n C181
   2 Phosphatidylglycerol (dioctadec-11-enoyl, n-C18:1) <-> Cardiolipin (tetraoctadec-11-enoyl, n-C18:1) + Glycerol  (compartment p)
   Genes: PP_5364 or PP_3264

122. cardiolipin hydrolase periplasm n C181
   Cardiolipin (tetraoctadec-11-enoyl, n-C18:1) + H2O -> H+ + 1,2-dioctadec-11-enoyl-sn-glycerol 3-phosphate + Phosphatidylglycerol (dioctadec-11-enoyl, n-C18:1)  (compartment p)

123. apolipoprotein N acyltransferase phosphatidylglycerol periplasm
   Applipoprotein + Phosphatidylglycerol (dioctadec-11-enoyl, n-C18:1) -> 2-Acyl-sn-glycero-3-phosphoglycerol (n-C18:1) + Lipoprotein acylated C181  (compartment p)
   Genes: PP_4790 and PP_5226

124. Phospholipase A1 phosphatidylglycerol n C181 periplasm, EC 3.1.1.32
   H2O + Phosphatidylglycerol (dioctadec-11-enoyl, n-C18:1) -> 2-Acyl-sn-glycero-3-phosphoglycerol (n-C18:1) + H+ + Vaccenic acid  (compartment p)

125. Phospholipase A2 phosphatidylglycerol n C181 periplasm, EC 3.1.1.4
   H2O + Phosphatidylglycerol (dioctadec-11-enoyl, n-C18:1) -> 1-Acyl-sn-glycero-3-phosphoglycerol (n-C18:1) + H+ + Vaccenic acid  (compartment p)

126. Lysophospholipase L1 2 acylglycerophosphoglycerol n C181 periplasm, EC 3.1.1.5
   1-Acyl-sn-glycero-3-phosphoglycerol (n-C18:1) + H2O -> Glycerophosphoglycerol + H+ + Vaccenic acid  (compartment p)
   Genes: PP_2318

127. phosphatidylglycerol phosphate phosphatase periplasm n C140, EC 3.1.3.27
   H2O + Phosphatidylglycerophosphate (ditetradecanoyl, n-C14:0) -> Phosphatidylglycerol (ditetradecanoyl, n-C14:0) + Phosphate  (compartment p)
   Genes: PP_0520

128. phosphatidylglycerol phosphate phosphatase periplasm n C141, EC 3.1.3.27
   H2O + Phosphatidylglycerophosphate (ditetradec-7-enoyl, n-C14:1) -> Phosphatidylglycerol (ditetradec-7-enoyl, n-C14:1) + Phosphate  (compartment p)
   Genes: PP_0520

129. phosphatidylglycerol phosphate phosphatase periplasm n C160, EC 3.1.3.27
   H2O + Phosphatidylglycerophosphate (dihexadecanoyl, n-C16:0) -> Phosphatidylglycerol (dihexadecanoyl, n-C16:0) + Phosphate  (compartment p)
   Genes: PP_0520

130. phosphatidylglycerol phosphate phosphatase periplasm n C161, EC 3.1.3.27
   H2O + Phosphatidylglycerophosphate (dihexadec-9-enoyl, n-C16:1) -> Phosphatidylglycerol (dihexadec-9-enoyl, n-C16:1) + Phosphate  (compartment p)
   Genes: PP_0520

131. phosphatidylglycerol phosphate phosphatase periplasm n C180, EC 3.1.3.27
   H2O + Phosphatidylglycerophosphate (dioctadecanoyl, n-C18:0) -> Phosphatidylglycerol (dioctadecanoyl, n-C18:0) + Phosphate  (compartment p)
   Genes: PP_0520

132. phosphatidylglycerol phosphate phosphatase periplasm n C181, EC 3.1.3.27
   H2O + Phosphatidylglycerophosphate (dioctadec-11-enoyl, n-C18:1) -> Phosphatidylglycerol (dioctadec-11-enoyl, n-C18:1) + Phosphate  (compartment p)
   Genes: PP_0520

133. Phospholipase A1 phosphatidylethanolamine n C160 periplasm, EC 3.1.1.32
   H2O + Phosphatidylethanolamine (dihexadecanoyl, n-C16:0) -> 2-Acyl-sn-glycero-3-phosphoethanolamine (n-C16:0) + H+ + Hexadecanoate (n-C16:0)  (compartment p)

134. Phospholipase A1 phosphatidylethanolamine n C161 periplasm, EC 3.1.1.32
   H2O + Phosphatidylethanolamine (dihexadec-9enoyl, n-C16:1) -> 2-Acyl-sn-glycero-3-phosphoethanolamine (n-C16:1) + H+ + Hexadecenoate (n-C16:1)  (compartment p)

135. Phospholipase A1 phosphatidylethanolamine n C180 periplasm, EC 3.1.1.32
   H2O + Phosphatidylethanolamine (dioctadecanoyl, n-C18:0) -> 2-Acyl-sn-glycero-3-phosphoethanolamine (n-C18:0) + H+ + Octadecanoate (n-C18:0)  (compartment p)

136. Phospholipase A1 phosphatidylethanolamine n C181 periplasm, EC 3.1.1.32
   H2O + Phosphatidylethanolamine (dioctadec-11-enoyl, n-C18:1) -> 2-Acyl-sn-glycero-3-phosphoethanolamine (n-C18:1) + H+ + Vaccenic acid  (compartment p)

137. Phospholipase A2 phosphatidylethanolamine n C160 periplasm, EC 3.1.1.4
   H2O + Phosphatidylethanolamine (dihexadecanoyl, n-C16:0) -> 1-Acyl-sn-glycero-3-phosphoethanolamine (n-C16:0) + H+ + Hexadecanoate (n-C16:0)  (compartment p)

138. Lysophospholipase L1 2 acylglycerophosphoethanolamine n C160 periplasm, EC 3.1.1.5
   1-Acyl-sn-glycero-3-phosphoethanolamine (n-C16:0) + H2O -> Sn-Glycero-3-phosphoethanolamine + H+ + Hexadecanoate (n-C16:0)  (compartment p)
   Genes: PP_2318

139. Phospholipase A2 phosphatidylethanolamine n C161 periplasm, EC 3.1.1.4
   H2O + Phosphatidylethanolamine (dihexadec-9enoyl, n-C16:1) -> 1-Acyl-sn-glycero-3-phosphoethanolamine (n-C16:1) + H+ + Hexadecenoate (n-C16:1)  (compartment p)

140. Lysophospholipase L1 2 acylglycerophosphoethanolamine n C161 periplasm, EC 3.1.1.5
   1-Acyl-sn-glycero-3-phosphoethanolamine (n-C16:1) + H2O -> Sn-Glycero-3-phosphoethanolamine + H+ + Hexadecenoate (n-C16:1)  (compartment p)
   Genes: PP_2318

141. Phospholipase A2 phosphatidylethanolamine n C180 periplasm, EC 3.1.1.4
   H2O + Phosphatidylethanolamine (dioctadecanoyl, n-C18:0) -> 1-Acyl-sn-glycero-3-phosphoethanolamine (n-C18:0) + H+ + Octadecanoate (n-C18:0)  (compartment p)

142. Lysophospholipase L1 2 acylglycerophosphoethanolamine n C180 periplasm, EC 3.1.1.5
   1-Acyl-sn-glycero-3-phosphoethanolamine (n-C18:0) + H2O -> Sn-Glycero-3-phosphoethanolamine + H+ + Octadecanoate (n-C18:0)  (compartment p)
   Genes: PP_2318

143. Phospholipase A2 phosphatidylethanolamine n C181 periplasm, EC 3.1.1.4
   H2O + Phosphatidylethanolamine (dioctadec-11-enoyl, n-C18:1) -> 1-Acyl-sn-glycero-3-phosphoethanolamine (n-C18:1) + H+ + Vaccenic acid  (compartment p)

144. Lysophospholipase L1 2 acylglycerophosphoethanolamine n C181 periplasm, EC 3.1.1.5
   1-Acyl-sn-glycero-3-phosphoethanolamine (n-C18:1) + H2O -> Sn-Glycero-3-phosphoethanolamine + H+ + Vaccenic acid  (compartment p)
   Genes: PP_2318

145. Glycerol-3-phosphate dehydrogenase (NAD), EC 1.1.1.8, 1.1.1.94
   Dihydroxyacetone phosphate + H+ + NADH -> Glycerol 3-phosphate + NAD+  (chloroplast)
   Genes: 12633_04036

Genes: PP_1700, PP_1915, PP_1912, PP_1844, PP_0058, PP_4790, PP_5226, PP_0391, PP_2734, PP_5365, PP_5364, PP_3264, PP_1636, PP_2125, PP_1596, PP_1520, PP_2152, PP_2318, PP_0520, PP_4097, PP_4908, PP_4677, PP_3664, 12633_04036